One subsystem of Bacteroides_thetaiotaomicron_VPI-5482_SEED_model (Waschina/gapseqEval), a genome-scale metabolic model of Bacteroides thetaiotaomicron: 5 reactions and 10 genes.
The model file names no subsystems; reactions are grouped by the subsystem or pathway that their identifiers have in BiGG, VMH, KEGG or MetaCyc, so a group may be only a fragment of its pathway.

reaction | equation | compartment | EC | gene rule | PMID
sulfopyruvate carboxy-lyase | H+ + 3-Sulfopyruvate ⇌ CO2 + Sulfoacetaldehyde | cytosol_0 | 4.1.1.79 | fig|226186.12.peg.1762 | -
D arabino hex 3 ulose 6 phosphate isomerase | D-arabino-6-Phospho-hex-3-ulose ⇌ D-fructose-6-phosphate | cytosol_0 | 5.3.1.27 | fig|226186.12.peg.811 | -
ATP:D-fructose-6-phosphate 1-phosphotransferase | ATP + D-fructose-6-phosphate ⇌ ADP + H+ + D-fructose-1,6-bisphosphate | cytosol_0 | 2.7.1.11 | fig|226186.12.peg.2120 or fig|226186.12.peg.1126 or fig|226186.12.peg.3424 | -
D-Fructose-1,6-bisphosphate 1-phosphohydrolase | H2O + D-fructose-1,6-bisphosphate → Phosphate + D-fructose-6-phosphate | cytosol_0 | 3.1.3.11 | fig|226186.12.peg.1254 or fig|226186.12.peg.201 | -
D fructose 1 6 bisphosphate D glyceraldehyde 3 phosphate lyase glycerone phosphate forming | D-fructose-1,6-bisphosphate ⇌ Glycerone-phosphate + Glyceraldehyde3-phosphate | cytosol_0 | 4.1.2.13 | fig|226186.12.peg.1734 or (fig|226186.12.peg.1700 or fig|226186.12.peg.1130) | -

Genes: fig|226186.12.peg.2120, fig|226186.12.peg.1126, fig|226186.12.peg.3424, fig|226186.12.peg.1254, fig|226186.12.peg.201, fig|226186.12.peg.1734, fig|226186.12.peg.1700, fig|226186.12.peg.1130, fig|226186.12.peg.1762, fig|226186.12.peg.811

Subsystem: Methane metabolism